# Cardiolipin Biosynthesis CL(i-13:0/15:0/i-17:0/22:0) (SMP0232875, PW234620)

Organism: Homo sapiens
Category: Metabolite Pathway / Metabolic

## Description
Cardiolipin (CL) is an important component of the inner mitochondrial membrane where it constitutes about 20% of the total lipid composition. It is essential for the optimal function of numerous enzymes that are involved in mitochondrial energy metabolism (Wikipedia). Cardiolipin biosynthesis occurs mainly in the mitochondria, but there also exists an alternative synthesis route for CDP-diacylglycerol that takes place in the endoplasmic reticulum. This second route may supplement this pathway. All membrane-localized enzymes are coloured dark green in the image. First, dihydroxyacetone phosphate (or glycerone phosphate) from glycolysis is used by the cytosolic enzyme glycerol-3-phosphate dehydrogenase [NAD(+)] to synthesize sn-glycerol 3-phosphate. Second, the mitochondrial outer membrane enzyme glycerol-3-phosphate acyltransferase esterifies an acyl-group to the sn-1 position of sn-glycerol 3-phosphate to form 1-acyl-sn-glycerol 3-phosphate (lysophosphatidic acid or LPA). Third, the enzyme 1-acyl-sn-glycerol-3-phosphate acyltransferase converts LPA into phosphatidic acid (PA or 1,2-diacyl-sn-glycerol 3-phosphate) by esterifying an acyl-group to the sn-2 position of the glycerol backbone. PA is then transferred to the inner mitochondrial membrane to continue cardiolipin synthesis. Fourth, magnesium-dependent phosphatidate cytidylyltransferase catalyzes the conversion of PA into CDP-diacylglycerol. Fifth, CDP-diacylglycerol--glycerol-3-phosphate 3-phosphatidyltransferase synthesizes phosphatidylglycerophosphate (PGP). Sixth, phosphatidylglycerophosphatase and protein-tyrosine phosphatase dephosphorylates PGP to form phosphatidylglycerol (PG). Last, cardiolipin synthase catalyzes the synthesis of cardiolipin by transferring a phosphatidyl group from a second CDP-diacylglycerol to PG. It requires a divalent metal cation cofactor.

## Reactions among these elements
1. Dihydroxyacetone phosphate + NADH => Glycerol 3-phosphate + NAD; enzyme: Glycerol-3-phosphate dehydrogenase [NAD(+)], cytoplasmic (GPD1)
2. Isotridecanoyl-CoA + Glycerol 3-phosphate => Coenzyme A + LysoPA(i-13:0/0:0); enzyme: Glycerol-3-phosphate acyltransferase (GPAM)

## Proteins
Glycerol-3-phosphate dehydrogenase [NAD(+)], cytoplasmic (GPD1, P21695); 1-Acyl-sn-glycerol-3-phosphate acyltransferase epsilon (AGPAT5, Q9NUQ2); Phosphatidate cytidylyltransferase 2 (CDS2, O95674); CDP-diacylglycerol--glycerol-3-phosphate 3-phosphatidyltransferase, mitochondrial (PGS1, Q32NB8); Phosphatidylglycerophosphatase and protein-tyrosine phosphatase 1 (PTPMT1, Q8WUK0); Cardiolipin synthase (CRLS1, Q9UJA2); Glycerol-3-phosphate acyltransferase

## Genes in the diagram
GPAM

## Metabolites
Coenzyme A; Cytidine monophosphate; Cytidine triphosphate; Dihydroxyacetone phosphate; Glycerol 3-phosphate; Hydrogen Ion; Isotridecanoyl-CoA; LysoPA(i-13:0/0:0); NAD; NADH; Pentadecanoyl-CoA; PG(16:0/16:0); Phosphate; Pyrophosphate; Water

## References
PMID 16678169, PMID 21173190, PMID 22409430, PMID 18238778, PMID 16460752, PMID 24549054, PMID 7772607, PMID 14702039, PMID 17974005